Cardiolipin Biosynthesis CL(i-14:0/i-15:0/a-21:0/23:0) (PW538680)

Organism: Mus musculus
Category: Metabolic
Propagated by homology from PW450008

Description
Cardiolipin (CL) is an important component of the inner mitochondrial membrane where it constitutes about 20% of the total lipid composition. It is essential for the optimal function of numerous enzymes that are involved in mitochondrial energy metabolism (Wikipedia). Cardiolipin biosynthesis occurs mainly in the mitochondria, but there also exists an alternative synthesis route for CDP-diacylglycerol that takes place in the endoplasmic reticulum. This second route may supplement this pathway. All membrane-localized enzymes are coloured dark green in the image. First, dihydroxyacetone phosphate (or glycerone phosphate) from glycolysis is used by the cytosolic enzyme glycerol-3-phosphate dehydrogenase [NAD(+)] to synthesize sn-glycerol 3-phosphate. Second, the mitochondrial outer membrane enzyme glycerol-3-phosphate acyltransferase esterifies an acyl-group to the sn-1 position of sn-glycerol 3-phosphate to form 1-acyl-sn-glycerol 3-phosphate (lysophosphatidic acid or LPA). Third, the enzyme 1-acyl-sn-glycerol-3-phosphate acyltransferase converts LPA into phosphatidic acid (PA or 1,2-diacyl-sn-glycerol 3-phosphate) by esterifying an acyl-group to the sn-2 position of the glycerol backbone. PA is then transferred to the inner mitochondrial membrane to continue cardiolipin synthesis. Fourth, magnesium-dependent phosphatidate cytidylyltransferase catalyzes the conversion of PA into CDP-diacylglycerol. Fifth, CDP-diacylglycerol--glycerol-3-phosphate 3-phosphatidyltransferase synthesizes phosphatidylglycerophosphate (PGP). Sixth, phosphatidylglycerophosphatase and protein-tyrosine phosphatase dephosphorylates PGP to form phosphatidylglycerol (PG). Last, cardiolipin synthase catalyzes the synthesis of cardiolipin by transferring a phosphatidyl group from a second CDP-diacylglycerol to PG. It requires a divalent metal cation cofactor.

Proteins
Glycerol-3-phosphate dehydrogenase [NAD(+)], cytoplasmic (Gpd1, P13707); Glycerol-3-phosphate dehydrogenase [NAD(+)], cytoplasmic (Gpd1, Q5DTS5); 1-Acyl-sn-glycerol-3-phosphate acyltransferase epsilon (Agpat5, Q9D1E8); 1-acyl-sn-glycerol-3-phosphate acyltransferase epsilon (Agpat5, Q8CGN6); Phosphatidate cytidylyltransferase 2 (Cds2, Q99L43); Phosphatidate cytidylyltransferase 2 (Cds2, Q6NSU1); CDP-diacylglycerol--glycerol-3-phosphate 3-phosphatidyltransferase, mitochondrial (Pgs1, Q8BHF7); CDP-diacylglycerol--glycerol-3-phosphate 3-phosphatidyltransferase, mitochondrial (Pgs1, Q8R4R7); Phosphatidylglycerophosphatase and protein-tyrosine phosphatase 1 (Ptpmt1, Q66GT5); Phosphatidylglycerophosphatase and protein-tyrosine phosphatase 1 (Ptpmt1, Q9D622); Glycerol-3-phosphate acyltransferase; Cardiolipin synthase

Genes in the diagram
Gpam, Crls1

Metabolites
CDP-DG(i-14:0/i-15:0); Coenzyme A; Cytidine monophosphate; Cytidine triphosphate; Dihydroxyacetone phosphate; Glycerol 3-phosphate; Hydrogen Ion; Isopentadecanoyl-CoA; Isotetradecanoyl-CoA; LysoPA(i-14:0/0:0); NAD; NADH; PA(i-14:0/i-15:0); PG(16:0/16:0); PGP(i-14:0/i-15:0); Phosphate; Pyrophosphate; Water

Reactions among these elements
1. Dihydroxyacetone phosphate + NADH => Glycerol 3-phosphate + NAD; enzyme: Glycerol-3-phosphate dehydrogenase [NAD(+)], cytoplasmic (Gpd1)
2. Isotetradecanoyl-CoA + Glycerol 3-phosphate => Coenzyme A + LysoPA(i-14:0/0:0); enzyme: Glycerol-3-phosphate acyltransferase
3. LysoPA(i-14:0/0:0) + Isopentadecanoyl-CoA => PA(i-14:0/i-15:0) + Coenzyme A; enzyme: 1-Acyl-sn-glycerol-3-phosphate acyltransferase epsilon
4. Cytidine triphosphate + PA(i-14:0/i-15:0) => Pyrophosphate + CDP-DG(i-14:0/i-15:0); enzyme: Phosphatidate cytidylyltransferase 2
5. CDP-DG(i-14:0/i-15:0) + Glycerol 3-phosphate => PGP(i-14:0/i-15:0) + Cytidine monophosphate; enzyme: CDP-diacylglycerol--glycerol-3-phosphate 3-phosphatidyltransferase, mitochondrial